Glycerophospholipid metabolism in Psychrobacter cryohalolentis
Subsystem of Psychrobacter_cryohalolentis_S28_bc23__testmultiplegenomes.RAST.fbamodel (TheMEMOLab/SalmonMicrobialGenomeAtlas_SMGA), a genome-scale metabolic model of Psychrobacter cryohalolentis. It holds 5 reactions and 4 genes.
The model file names no subsystems; reactions are grouped by the subsystem or pathway that their identifiers have in BiGG, VMH, KEGG or MetaCyc, so a group may be only a fragment of its pathway.

1. sn-Glycero-3-phosphocholine glycerophosphohydrolase (rxn00758_c0), EC 3.1.4.2, 3.1.4.46
   H2O + Glycerophosphocholine -> H+ + Glycerol-3-phosphate + Choline  (cytosol_0)
   Genes: Psychrobacter_cryohalolentis_S28_bc23__testmultiplegenomes.RAST.CDS.1769 or Psychrobacter_cryohalolentis_S28_bc23__testmultiplegenomes.RAST.CDS.1115

2. sn-Glycerol-3-phosphate:NADP+ 2-oxidoreductase (rxn00612_c0), EC 1.1.1.94
   NADP + Glycerol-3-phosphate <-> NADPH + H+ + Glycerone-phosphate  (cytosol_0)
   Genes: Psychrobacter_cryohalolentis_S28_bc23__testmultiplegenomes.RAST.CDS.1212

3. sn-Glycerol-3-phosphate:NAD+ 2-oxidoreductase (rxn00611_c0), EC 1.1.1.8, 1.1.1.94
   NAD + Glycerol-3-phosphate <-> NADH + H+ + Glycerone-phosphate  (cytosol_0)
   Genes: Psychrobacter_cryohalolentis_S28_bc23__testmultiplegenomes.RAST.CDS.1212

4. sn-Glycerol-3-phosphate:(acceptor) 2-oxidoreductase (rxn00616_c0), EC 1.1.5.3, 1.1.99.5
   FAD + H+ + Glycerol-3-phosphate <-> Glycerone-phosphate + FADH2  (cytosol_0)
   Genes: Psychrobacter_cryohalolentis_S28_bc23__testmultiplegenomes.RAST.CDS.14

5. sn-Glycero-3-phosphoethanolamine glycerophosphohydrolase (rxn01073_c0), EC 3.1.4.2, 3.1.4.46
   H2O + Glycerophosphoethanolamine -> H+ + Glycerol-3-phosphate + Aminoethanol  (cytosol_0)
   Genes: Psychrobacter_cryohalolentis_S28_bc23__testmultiplegenomes.RAST.CDS.1769 or Psychrobacter_cryohalolentis_S28_bc23__testmultiplegenomes.RAST.CDS.1115

Genes: Psychrobacter_cryohalolentis_S28_bc23__testmultiplegenomes.RAST.CDS.1212, Psychrobacter_cryohalolentis_S28_bc23__testmultiplegenomes.RAST.CDS.14, Psychrobacter_cryohalolentis_S28_bc23__testmultiplegenomes.RAST.CDS.1769, Psychrobacter_cryohalolentis_S28_bc23__testmultiplegenomes.RAST.CDS.1115